De Novo Triacylglycerol Biosynthesis TG(8:0/21:0/a-25:0) (PW163745)

Organism: Bos taurus
Category: Metabolic
Propagated by homology from PW038228

Description
A triglyceride (TG, triacylglycerol, TAG, or triacylglyceride) is an ester derived from glycerol and three fatty acids. Triglycerides are the main constituents of body fat in humans and other animals, as well as vegetable fat. They are also present in the blood to enable the bidirectional transference of adipose fat and blood glucose from the liver, and are a major component of human skin oils. (Wikipedia) De novo biosynthesis of triglycerides is also known as the phosphatidic acid pathway, and it is mainly associated with the liver and adipose tissue. All membrane-localized enzymes are coloured dark green in the image. First, dihydroxyacetone phosphate (or glycerone phosphate) from glycolysis is used by the cytosolic enzyme glycerol-3-phosphate dehydrogenase [NAD(+)] to synthesize sn-glycerol 3-phosphate. Second, the mitochondrial outer membrane enzyme glycerol-3-phosphate acyltransferase esterifies an acyl-group to the sn-1 position of sn-glycerol 3-phosphate to form 1-acyl-sn-glycerol 3-phosphate (lysophosphatidic acid or LPA). The next three steps are localized to the endoplasmic reticulum membrane. The enzyme 1-acyl-sn-glycerol-3-phosphate acyltransferase converts LPA into phosphatidic acid (1,2-diacyl-sn-glycerol 3-phosphate) by esterifying an acyl-group to the sn-2 position of the glycerol backbone. Next, magnesium-dependent phosphatidate phosphatase catalyzes the conversion of phosphatidic acid into diacylglycerol. Last, the enzyme diacylglycerol O-acyltransferase synthesizes triacylglycerol from diacylglycerol and a fatty acyl-CoA.

Proteins
Glycerol-3-phosphate dehydrogenase [NAD(+)], cytoplasmic (GPD1, Q5EA88)

Metabolites
Anteisopentacosanoyl-CoA; Coenzyme A; DG(8:0/21:0/0:0); Dihydroxyacetone phosphate; Glycerol 3-phosphate; Heneicosanoyl-CoA; Hydrogen Ion; LysoPA(8:0/0:0); NAD; NADH; Octanoyl-CoA; PA(8:0/21:0); Phosphate; TG(8:0/21:0/a-25:0); Water

Reactions among these elements
1. Dihydroxyacetone phosphate + NADH => Glycerol 3-phosphate + NAD; catalyst: Glycerol-3-phosphate dehydrogenase [NAD(+)], cytoplasmic (GPD1)
2. Octanoyl-CoA + Glycerol 3-phosphate => Coenzyme A + LysoPA(8:0/0:0); catalyst: Glycerol-3-phosphate acyltransferase (GNPAT)
3. LysoPA(8:0/0:0) + Heneicosanoyl-CoA => Coenzyme A + PA(8:0/21:0); catalyst: 1-Acyl-sn-glycerol-3-phosphate acyltransferase
4. PA(8:0/21:0) + Water => DG(8:0/21:0/0:0) + Phosphate; catalyst: Phosphatidate phosphatase
5. DG(8:0/21:0/0:0) + Anteisopentacosanoyl-CoA => TG(8:0/21:0/a-25:0) + Coenzyme A; catalyst: Diacylglycerol O-acyltransferase